Colanic Acid Building Blocks Biosynthesis (PW475934)

Organism: Escherichia coli S88
Category: Metabolic
Propagated by homology from PW000951

Description
The colonic acid building blocks biosynthesis starts with a Beta-D-Glucose undergoing a transport reaction mediated by a glucose PTS permease. The permease phosphorylates the Beta-D-Glucose, producing a Beta-D-Glucose 6-phosphate. This compound can either change to an Alpha-D-Glucose 6-phosphate spontaneously or into a fructose 6-phosphate through a glucose-6-phosphate isomerase. The latter compound can also be present in E.coli through the interaction of D-fructose and a mannose PTS permease which phosphorylate the D-fructose. Fructose 6-phosphate interacts in a reversible reaction with mannose-6-phosphate isomerase in order to produce a Alpha-D-mannose 6-phosphate. This compound can also be present in E.coli through the interaction of Alpha-D-mannose and a mannose PTS permease which phosphorylates the alpha-D-mannose. Alpha-D-mannose 6-phosphate interacts in a reversible reaction with a phosphomannomutase to produce a alpha-D-mannose 1-phosphate. This compound in turn with a hydrogen ion and gtp undergoes a reaction with a mannose-1-phosphate guanylyltransferase, releasing a pyrophosphate and producing a guanosine diphosphate mannose. Guanosine diphosphate mannose interacts with gdp-mannose 4,6-dehydratase releasing a water, and gdp-4-dehydro-6-deoxy-D-mannose. This compound in turn with hydrogen ion and NADPH interact with GDP-L-fucose synthase releasing NADP and producing a GDP-L-fucose. The Alpha-D-Glucose 6-phosphate interacts in a reversible reaction with phosphoglucomutase-1 to produce a alpha-D-glucose 1-phosphate. This in turn with UTP and hydrogen ion interact with UTP--glucose-1-phosphate uridyleltransferase releasing a pyrophosphate and UDP-glucose. UDP-glucose can either interact with galactose-1-phosphate uridylyltransferase to produce a UDP-galactose or in turn with NAD and water interact with UDP-glucose 6-dehydrogenase releasing a NADH and a hydrogen ion and producing a UDP-glucuronate. GDP-L-fucose, UDP-glucose, UDP-galactose and UDP-glucuronate are sugars that need to be activated in the form of nucleotide sugar prior to their assembly into colanic acid, also known as M antigen. Colanic acid is an extracellular polysaccharide which has been linked to a cluster of 19 genes(wca).